One subsystem of KBase model GCF_000695235.1, a genome-scale metabolic model of Streptomyces noursei: 3 reactions and 4 genes.
The model file names no subsystems; reactions are grouped by the subsystem or pathway that their identifiers have in BiGG, VMH, KEGG or MetaCyc, so a group may be only a fragment of its pathway.

reaction | equation | compartment | EC | gene rule | PMID
(R)-3-Hydroxybutanoate:NAD+ oxidoreductase | NAD + (R)-3-Hydroxybutanoate <-> NADH + H+ + Acetoacetate | cytosol | 1.1.1.30 | DC74_RS08695 | -
succinyl-CoA:acetoacetate CoA-transferase | Succinyl-CoA + Acetoacetate <-> Succinate + Acetoacetyl-CoA | cytosol | 2.8.3.5 | DC74_RS02335 or DC74_RS02340 | -
(S)-3-hydroxy-3-methylglutaryl-CoA acetoacetate-lyase (acetyl-CoA-forming) | HMG-CoA <-> Acetyl-CoA + Acetoacetate | cytosol | 4.1.3.4 | DC74_RS15915 | -

Subsystem: Synthesis and degradation of ketone bodies